KBase model GCF_000020905.1: Phenylalanine, tyrosine and tryptophan biosynthesis
Organism: Desulfurococcus amylolyticus 1221n
10 reactions.
The model file names no subsystems; reactions are grouped by the subsystem or pathway that their identifiers have in BiGG, VMH, KEGG or MetaCyc, so a group may be only a fragment of its pathway.

- NADPH + CO2 + L-Tyrosine → NADP + Pretyrosine in the cytosol. L-arogenate:NADP+ oxidoreductase (EC 1.3.1.78, 1.3.1.79), no gene assigned.
- H+ + Pretyrosine → H2O + CO2 + L-Phenylalanine in the cytosol. L-arogenate hydro-lyase (decarboxylating; L-phenylalanine-forming) (EC 4.2.1.51, 4.2.1.91), no gene assigned.
- H2O + Phosphoenolpyruvate + D-Erythrose4-phosphate → Phosphate + DAHP in the cytosol. Phosphoenolpyruvate:D-erythrose-4-phosphate C-(1-carboxyvinyl)transferase (phosphate hydrolysing, 2-carboxy-2-oxoethyl-forming) (EC 2.5.1.54, 4.1.2.15), no gene assigned.
- DAHP → Phosphate + 5-Dehydroquinate in the cytosol. 2-Dehydro-3-deoxy-D-arabino-heptonate 7-phosphate phosphate-lyase (cyclyzing) (EC 4.2.3.4), no gene assigned.
- 5-Dehydroquinate → H2O + 3-Dehydroshikimate in the cytosol. 3-Dehydroquinate hydro-lyase (EC 4.2.1.10), no gene assigned.
- NADPH + H+ + 3-Dehydroshikimate → NADP + Shikimate in the cytosol. Shikimate:NADP+ 3-oxidoreductase (EC 1.1.1.25, 1.1.1.282), no gene assigned.
- ATP + Shikimate → ADP + H+ + 3-phosphoshikimate in the cytosol. ATP:shikimate 3-phosphotransferase (EC 2.7.1.71), no gene assigned.
- Phosphoenolpyruvate + 3-phosphoshikimate → Phosphate + 5-O--1-Carboxyvinyl-3-phosphoshikimate in the cytosol. Phosphoenolpyruvate:3-phosphoshikimate 5-O-(1-carboxyvinyl)-transferase (EC 2.5.1.19), no gene assigned.
- 5-O--1-Carboxyvinyl-3-phosphoshikimate → Phosphate + Chorismate in the cytosol. 5-O-(1-Carboxyvinyl)-3-phosphoshikimate phosphate-lyase (chorismate-forming) (EC 4.2.3.5), no gene assigned.
- 3-Dehydroshikimate → H2O + Protocatechuate in the cytosol. 3-Dehydroshikimate hydro-lyase (EC 4.2.1.118), no gene assigned.